One subsystem of bin40.mdl (vicru93/Community-scale-metabolic-modelling-in-AD), a genome-scale metabolic model of an organism or community that the file does not name: 6 reactions and 6 genes.
The model file names no subsystems; reactions are grouped by the subsystem or pathway that their identifiers have in BiGG, VMH, KEGG or MetaCyc, so a group may be only a fragment of its pathway.

- H2O + two disacharide linked murein units, tetrapeptide corsslinked tetrapeptide (A2pm->D-ala) (middle of chain) <-> two linked disacharide tetrapeptide murein units (uncrosslinked, middle of chain) in the cytosol. murein D,D-endopeptidase (murein4px4p) (periplasm), encoded by bin40.fa_assembly.RAST.CDS.890 and bin40.fa_assembly.RAST.CDS.890_mRNA and bin40.fa_assembly.RAST.CDS.424_mRNA and bin40.fa_assembly.RAST.CDS.424. MetaNetX MNXR101434.
- H2O + N-Acetyl-D-glucosamine(anhydrous)N-Acetylmuramyl-tripeptide <-> L-alanine-D-glutamate-meso-2,6-diaminoheptanedioate + N-Acetyl-D-glucosamine(anhydrous)N-Acetylmuramic acid in the cytosol. N-Acetyl-D-glucosamine(anhydrous)N-Acetylmuramyl-tripeptide amidase, encoded by bin40.fa_assembly.RAST.CDS.1163 and bin40.fa_assembly.RAST.CDS.1163_mRNA. MetaNetX MNXR95543.
- H2O + 1,6-anhydrous-N-Acetylmuramyl-tripeptide <-> L-alanine-D-glutamate-meso-2,6-diaminoheptanedioate + 1,6-anhydrous-N-Acetylmuramate in the cytosol. anhydrous-N-Acetylmuramyl-tripeptide amidase, encoded by bin40.fa_assembly.RAST.CDS.1163 and bin40.fa_assembly.RAST.CDS.1163_mRNA. MetaNetX MNXR95792.
- H2O + 1,6-anhydrous-N-Acetylmuramyl-tetrapeptide <-> L-alanine-D-glutamate-meso-2,6-diaminoheptanedioate-D-alanine + 1,6-anhydrous-N-Acetylmuramate in the cytosol. anhydrous-N-Acetylmuramyl-tetrapeptide amidase, encoded by bin40.fa_assembly.RAST.CDS.1163 and bin40.fa_assembly.RAST.CDS.1163_mRNA. MetaNetX MNXR95793.
- H2O + N-Acetyl-D-glucosamine(anhydrous)N-Acetylmuramyl-tetrapeptide <-> L-alanine-D-glutamate-meso-2,6-diaminoheptanedioate-D-alanine + N-Acetyl-D-glucosamine(anhydrous)N-Acetylmuramic acid in the cytosol. N-Acetyl-D-glucosamine(anhydrous)N-Acetylmuramyl-tetrapeptide amidase, encoded by bin40.fa_assembly.RAST.CDS.1163 and bin40.fa_assembly.RAST.CDS.1163_mRNA. MetaNetX MNXR95546.
- H2O + three disacharide linked murein units (tetrapeptide crosslinked tetrapeptide (A2pm->D-ala) & tetrapeptide corsslinked tetrapeptide (A2pm->D-ala)) (middle of chain) <-> three disacharide linked murein units (tetrapeptide crosslinked tetrapeptide (A2pm->D-ala), one uncrosslinked tetrapaptide) (middle of chain) in the cytosol. murein D,D-endopeptidase (murein4px4px4p) (periplasm), encoded by bin40.fa_assembly.RAST.CDS.890 and bin40.fa_assembly.RAST.CDS.890_mRNA and bin40.fa_assembly.RAST.CDS.424_mRNA and bin40.fa_assembly.RAST.CDS.424. MetaNetX MNXR101437.

Genes: bin40.fa_assembly.RAST.CDS.890, bin40.fa_assembly.RAST.CDS.890_mRNA, bin40.fa_assembly.RAST.CDS.424_mRNA, bin40.fa_assembly.RAST.CDS.424, bin40.fa_assembly.RAST.CDS.1163, bin40.fa_assembly.RAST.CDS.1163_mRNA

Subsystem: Murein Recycling